Pseudomonas_aeruginosa_T63266_SEED_model (liaochen1988/Source_code_for_Pseudomonas_Metabolomics_Paper): Folate biosynthesis
Organism: Pseudomonas aeruginosa
13 reactions and 13 genes.
The model file names no subsystems; reactions are grouped by the subsystem or pathway that their identifiers have in BiGG, VMH, KEGG or MetaCyc, so a group may be only a fragment of its pathway.

reaction | equation | compartment | EC | gene rule | PMID
rxn01257_c0: chorismate:L-glutamine aminotransferase | L-Glutamine + Chorismate <-> L-Glutamate + ADC | cytosol_0 | 2.6.1.85 | fig|287.6635.peg.676 or fig|287.6635.peg.676 or fig|287.6635.peg.3506 | -
rxn01603_c0: 7,8-dihydropteroate:L-glutamate ligase (ADP-forming) | ATP + L-Glutamate + Dihydropteroate -> ADP + Phosphate + H+ + Dihydrofolate | cytosol_0 | 6.3.2.12, 6.3.2.17 | fig|287.6635.peg.1894 and fig|287.6635.peg.1894 | -
rxn00689_c0: Tetrahydrofolate:L-glutamate gamma-ligase (ADP-forming) | ATP + L-Glutamate + Tetrahydrofolate -> ADP + Phosphate + H+ + THF-L-glutamate | cytosol_0 | 6.3.2.17 | fig|287.6635.peg.1894 and fig|287.6635.peg.1894 | -
rxn03841_c0: 4-amino-4-deoxychorismate pyruvate-lyase | ADC -> Pyruvate + H+ + ABEE | cytosol_0 | 4.1.3.38 | fig|287.6635.peg.2050 | -
rxn02201_c0: 2 amino 4 hydroxy 6 hydroxymethyl 7 8 dihydropteridine diphosphate 4 aminobenzoate 2 amino 4 hydroxydihydropteridine 6 methenyltransferase | ABEE + 2-Amino-4-hydroxy-6-hydroxymethyl-7-8-dihydropteridinediphosphate -> PPi + H+ + Dihydropteroate | cytosol_0 | 2.5.1.15 | fig|287.6635.peg.5269 or fig|287.6635.peg.1849 | -
rxn02200_c0: 2 amino 4 hydroxy 6 hydroxymethyl 7 8 dihydropteridine 4 aminobenzoate 2 amino 4 hydroxydihydropteridine 6 methenyltransferase | ABEE + 6-hydroxymethyl dihydropterin <-> H2O + Dihydropteroate | cytosol_0 | 2.5.1.15 | fig|287.6635.peg.5269 or fig|287.6635.peg.1849 | -
rxn00302_c0: GTP 8 9 hydrolase | H2O + GTP -> Formamidopyrimidine nucleoside triphosphate | cytosol_0 | 3.5.4.16 | (fig|287.6635.peg.3595 or fig|287.6635.peg.1554) or fig|287.6635.peg.6092 | -
rxn03419_c0: formamidopyrimidine nucleoside triphosphate amidohydrolase | H2O + Formamidopyrimidine nucleoside triphosphate <-> Formate + H+ + 2,5-Diaminopyrimidine nucleoside triphosphate | cytosol_0 | 3.5.4.16 | (fig|287.6635.peg.3595 or fig|287.6635.peg.1554) or fig|287.6635.peg.6092 | -
rxn03421_c0: 2 5 Diaminopyrimidine nucleoside triphosphate mutase | 2,5-Diaminopyrimidine nucleoside triphosphate <-> 2,5-Diamino-6-(5'-triphosphoryl-3',4'-trihydroxy-2'-oxopentyl)- amino-4-oxopyrimidine | cytosol_0 | 3.5.4.16 | (fig|287.6635.peg.3595 or fig|287.6635.peg.1554) or fig|287.6635.peg.6092 | -
rxn03174_c0: 2 Amino 4 hydroxy 6 erythro 1 2 3 trihydroxypropyl dihydropteridine triphosphate hydrolase | 2,5-Diamino-6-(5'-triphosphoryl-3',4'-trihydroxy-2'-oxopentyl)- amino-4-oxopyrimidine -> H2O + 7,8-Dihydroneopterin 3'-triphosphate | cytosol_0 | 3.5.4.16 | (fig|287.6635.peg.1554 or fig|287.6635.peg.3595) or fig|287.6635.peg.6092 | -
rxn03167_c0: 2 Amino 4 hydroxy 6 erythro 1 2 3 trihydroxypropyl dihydropteridine triphosphate phosphohydrolase alkaline optimum | 3 H2O + 7,8-Dihydroneopterin 3'-triphosphate -> 3 Phosphate + 3 H+ + Dihydroneopterin | cytosol_0 | 3.1.3.1 | fig|287.6635.peg.1707 | -
rxn02504_c0: 2 amino 4 hydroxy 6 D erythro 1 2 3 trihydroxypropyl 7 8 dihydropteridine glycolaldehyde lyase | Dihydroneopterin <-> Glycolaldehyde + 6-hydroxymethyl dihydropterin | cytosol_0 | 4.1.2.25 | fig|287.6635.peg.624 | -
rxn02503_c0: ATP 2 amino 4 hydroxy 6 hydroxymethyl 7 8 dihydropteridine 6 pyrophosphotransferase | ATP + 6-hydroxymethyl dihydropterin <-> AMP + H+ + 2-Amino-4-hydroxy-6-hydroxymethyl-7-8-dihydropteridinediphosphate | cytosol_0 | 2.7.6.3 | fig|287.6635.peg.625 or fig|287.6635.peg.5246 | -